One subsystem of AGORA 1.03 Corynebacterium striatum ATCC 6940, a genome-scale metabolic model of Corynebacterium striatum ATCC 6940: 15 reactions and 11 genes.

reaction | equation | compartment | EC | gene rule | PMID
3,4-Dihydroxy-2-butanone-4-phosphate synthase | D-ribulose 5-phosphate(2-) → 3,4-dihydroxy-2-butanone 4-phosphate + Formate + H+ | cytosol | 4.1.99.12 | 525268.3.peg.2138 | -
riboflavin synthase | 4-(1-D-Ribitylamino)-5-aminouracil + 3,4-dihydroxy-2-butanone 4-phosphate → 6,7-Dimethyl-8-(1-D-ribityl)lumazine + 2 H2O + phosphate | cytosol | 2.5.1.78, 2.5.1.9 | 525268.3.peg.2137 | -
riboflavin synthase | 2 6,7-Dimethyl-8-(1-D-ribityl)lumazine → 4-(1-D-Ribitylamino)-5-aminouracil + Riboflavin | cytosol | 2.5.1.9 | 525268.3.peg.2139 | -
flavin reductase (NAD) | H+ + NADH + Riboflavin → NAD+ + Reduced riboflavin | cytosol | 1.5.1.36, 1.5.1.41 | g.1991.peg.724 | -
Riboflavin Kinase | ATP + Riboflavin → ADP + FMN + H+ | cytosol | 2.7.1.26 | 525268.3.peg.652 | -
FMN Adenylyltransferase | ATP + FMN + H+ → FAD + Diphosphate | cytosol | 2.7.7.2 | 525268.3.peg.652 | -
FMN reductase | FMN + H+ + NADH → Reduced FMN + NAD+ | cytosol | 1.5.1.-, 1.5.1.36, 1.5.1.39 | g.1991.peg.2228 | -
GTP cyclohydrolase II | GTP + 3 H2O → 2,5-Diamino-6-hydroxy-4-(5-phosphoribosylamino)-pyrimidine + Formate + 2 H+ + Diphosphate | cytosol | - | g.1991.peg.1337 | -
diaminohydroxyphosphoribosylaminopyrimidine deaminase | 2,5-Diamino-6-hydroxy-4-(5-phosphoribosylamino)-pyrimidine + H2O + H+ → 5-Amino-6-(5-phosphoribosylamino)uracil + Ammonium | cytosol | - | g.1991.peg.1359 and g.1991.peg.1359 | -
5-amino-6-(5-phosphoribosylamino)uracil reductase | 5-Amino-6-(5-phosphoribosylamino)uracil + H+ + NADPH → 5-Amino-6-(5-phosphoribitylamino)uracil + NADP+ | cytosol | 1.1.1.193 | 525268.3.peg.2140 | -
pyrimidine phosphatase | 5-Amino-6-(5-phosphoribitylamino)uracil + H2O → 4-(1-D-Ribitylamino)-5-aminouracil + phosphate | cytosol | 3.1.3.-, 3.1.3.104 | unknown gene | -
GTP cyclohydrolase II (25drapp) | GTP + 3 H2O → 2,5-Diamino-6-(ribosylamino)-4-(3H)-pyrimidinone 5-phosphate + Formate + 2 H+ + Diphosphate | cytosol | 3.5.4.25 | 525268.3.peg.2138 | -
diaminohydroxyphosphoribosylaminopryrimidine deaminase (25drapp) | 2,5-Diamino-6-(ribosylamino)-4-(3H)-pyrimidinone 5-phosphate + H2O + H+ → 5-Amino-6-(5-phosphoribosylamino)uracil + Ammonium | cytosol | 3.5.4.26 | 525268.3.peg.2140 | -
GTP diphosphokinase | ATP + GTP → AMP + Guanosine 3-diphosphate 5-triphosphate + H+ | cytosol | 2.7.6.5 | g.1991.peg.2109 | -
5-Nucleotidase (dTMP) | H2O + NMN → phosphate + N-Ribosylnicotinamide | cytosol | 3.1.3.35, 3.1.3.5, 3.1.3.89 | g.1991.peg.1054 | -

Subsystem: Vitamin B2 metabolism